Gut microbiome atlas model msp_0376: D-Alanine metabolism
Organism: [Bacteroides] pectinophilus (metagenomic species pangenome msp_0376)
4 reactions.
The model file names no subsystems; reactions are grouped by the subsystem or pathway that their identifiers have in BiGG, VMH, KEGG or MetaCyc, so a group may be only a fragment of its pathway.

1. L-Alanine racemase (rxn00283), EC 5.1.1.1
   L-Alanine ⇌ D-Alanine  (cytosol)

2. D-Alanine:2-oxoglutarate aminotransferase (rxn00849), EC 2.6.1.21
   2-Oxoglutarate + D-Alanine ⇌ Pyruvate + D-Glutamate  (cytosol)

3. D-AlanineD-Alanine ligase (ADP-forming) (rxn00851), EC 6.3.2.4
   ATP + 2 D-Alanine → ADP + Phosphate + H+ + Ala-Ala  (cytosol)

4. D-Alanine:poly(ribitol phosphate) ligase (AMP-forming) (rxn06227), EC 6.1.1.13
   ATP + D-Alanine + (Ribitol phosphate)n ⇌ PPi + AMP + O-D-Alanyl-poly(ribitol phosphate)  (cytosol)